Model Exported from COBRA Toolbox (emilpaulitz/PCM): Shikimate Pathway
Organism: an organism or community that the file does not name
16 reactions and 8 genes.

1. 5-O-(1-Carboxyvinyl)-3-phosphoshikimate phosphate-lyase (chorismate-forming) (R01714), EC 4.2.3.5
   5-Enolpyruvyl-shikimate-3-phosphate + 12.5904 prot_G00225 -> Orthophosphate + Chorismate  (chloroplast)
   Genes: ATKyr_1_1G44760
   Rhea 21020, 21021; KEGG R01714; MetaNetX MNXR96709

2. Phosphoenolpyruvate:D-erythrose-4-phosphate C-(1-carboxyvinyl)transferase (phosphate hydrolysing, 2-carboxy-2-oxoethyl-forming) (R01826_EXP_1), EC 2.5.1.54
   H2O, water + Phosphoenolpyruvate + Erythrose 4-phosphate + 0.111045 prot_G00200 -> Orthophosphate + 3-Deoxy-D-arabino-heptulosonate-7-phosphate  (chloroplast)
   Genes: ATKyr_1_1G30840
   Rhea 14717, 14718; KEGG R01826; MetaNetX MNXR97218

3. Phosphoenolpyruvate:D-erythrose-4-phosphate C-(1-carboxyvinyl)transferase (phosphate hydrolysing, 2-carboxy-2-oxoethyl-forming) (reversible) (R01826_REV_EXP_1), EC 2.5.1.54
   Orthophosphate + 3-Deoxy-D-arabino-heptulosonate-7-phosphate + 0.111045 prot_G00200 -> H2O, water + Phosphoenolpyruvate + Erythrose 4-phosphate  (chloroplast)
   Genes: ATKyr_1_1G30840
   Rhea 14717, 14718; KEGG R01826; MetaNetX MNXR97218

4. Phosphoenolpyruvate:D-erythrose-4-phosphate C-(1-carboxyvinyl)transferase (phosphate hydrolysing, 2-carboxy-2-oxoethyl-forming) (R01826_EXP_2), EC 2.5.1.54
   H2O, water + Phosphoenolpyruvate + Erythrose 4-phosphate + 0.106965 prot_G01142 -> Orthophosphate + 3-Deoxy-D-arabino-heptulosonate-7-phosphate  (chloroplast)
   Genes: ATKyr_1_4G40810
   Rhea 14717, 14718; KEGG R01826; MetaNetX MNXR97218

5. Phosphoenolpyruvate:D-erythrose-4-phosphate C-(1-carboxyvinyl)transferase (phosphate hydrolysing, 2-carboxy-2-oxoethyl-forming) (reversible) (R01826_REV_EXP_2), EC 2.5.1.54
   Orthophosphate + 3-Deoxy-D-arabino-heptulosonate-7-phosphate + 0.106965 prot_G01142 -> H2O, water + Phosphoenolpyruvate + Erythrose 4-phosphate  (chloroplast)
   Genes: ATKyr_1_4G40810
   Rhea 14717, 14718; KEGG R01826; MetaNetX MNXR97218

6. Phosphoenolpyruvate:D-erythrose-4-phosphate C-(1-carboxyvinyl)transferase (phosphate hydrolysing, 2-carboxy-2-oxoethyl-forming) (R01826_EXP_3), EC 2.5.1.54
   H2O, water + Phosphoenolpyruvate + Erythrose 4-phosphate + 0.110253 prot_G01083 -> Orthophosphate + 3-Deoxy-D-arabino-heptulosonate-7-phosphate  (chloroplast)
   Genes: ATKyr_1_4G47250
   Rhea 14717, 14718; KEGG R01826; MetaNetX MNXR97218

7. Phosphoenolpyruvate:D-erythrose-4-phosphate C-(1-carboxyvinyl)transferase (phosphate hydrolysing, 2-carboxy-2-oxoethyl-forming) (reversible) (R01826_REV_EXP_3), EC 2.5.1.54
   Orthophosphate + 3-Deoxy-D-arabino-heptulosonate-7-phosphate + 0.110253 prot_G01083 -> H2O, water + Phosphoenolpyruvate + Erythrose 4-phosphate  (chloroplast)
   Genes: ATKyr_1_4G47250
   Rhea 14717, 14718; KEGG R01826; MetaNetX MNXR97218

8. 3-dehydroquinate hydro-lyase (reversible) (R03084_REV), EC 4.2.1.10
   H2O, water + 3-Dehydroshikimate + 0.0492124 prot_G00675 -> 3-Dehydroquinate  (chloroplast)
   Genes: ATKyr_1_3G15560
   Rhea 21096, 21097; KEGG R03084; MetaNetX MNXR153359

9. 3-dehydroquinate hydro-lyase (R03084), EC 4.2.1.10
   3-Dehydroquinate + 0.0492124 prot_G00675 -> H2O, water + 3-Dehydroshikimate  (chloroplast)
   Genes: ATKyr_1_3G15560
   Rhea 21096, 21097; KEGG R03084; MetaNetX MNXR153359

10. shikimate:NADP+ 3-oxidoreductase (R02413), EC 1.1.1.25, 1.1.1.282
   NADPH + H+, proton + 3-Dehydroshikimate + 0.0463703 prot_G00675 -> NADP+ + Shikimate  (chloroplast)
   Genes: ATKyr_1_3G15560
   Rhea 17737, 17738; KEGG R02413; MetaNetX MNXR104378

11. SA kinase (SAK_h), EC 2.7.1.71
   Adenosine 5-triphosphate + Shikimate + 0.446876 prot_standard -> Adenosine 5-diphosphate + H+, proton + Shikimate 3-phosphate  (chloroplast)
   Rhea 13121, 13122; KEGG R02412; MetaNetX MNXR104379

12. phosphoenolpyruvate:3-phosphoshikimate 5-O-(1-carboxyvinyl)-transferase (R03460_EXP_1), EC 2.5.1.19
   Phosphoenolpyruvate + Shikimate 3-phosphate + 0.128936 prot_G00130 -> Orthophosphate + 5-Enolpyruvyl-shikimate-3-phosphate  (chloroplast)
   Genes: ATKyr_1_1G44770
   Rhea 21256, 21257; KEGG R03460; MetaNetX MNXR103226

13. phosphoenolpyruvate:3-phosphoshikimate 5-O-(1-carboxyvinyl)-transferase (reversible) (R03460_REV_EXP_1), EC 2.5.1.19
   Orthophosphate + 5-Enolpyruvyl-shikimate-3-phosphate + 0.128936 prot_G00130 -> Phosphoenolpyruvate + Shikimate 3-phosphate  (chloroplast)
   Genes: ATKyr_1_1G44770
   Rhea 21256, 21257; KEGG R03460; MetaNetX MNXR103226

14. phosphoenolpyruvate:3-phosphoshikimate 5-O-(1-carboxyvinyl)-transferase (R03460_EXP_2), EC 2.5.1.19
   Phosphoenolpyruvate + Shikimate 3-phosphate + 0.128981 prot_G00572 -> Orthophosphate + 5-Enolpyruvyl-shikimate-3-phosphate  (chloroplast)
   Genes: ATKyr_1_2G45680
   Rhea 21256, 21257; KEGG R03460; MetaNetX MNXR103226

15. phosphoenolpyruvate:3-phosphoshikimate 5-O-(1-carboxyvinyl)-transferase (reversible) (R03460_REV_EXP_2), EC 2.5.1.19
   Orthophosphate + 5-Enolpyruvyl-shikimate-3-phosphate + 0.128981 prot_G00572 -> Phosphoenolpyruvate + Shikimate 3-phosphate  (chloroplast)
   Genes: ATKyr_1_2G45680
   Rhea 21256, 21257; KEGG R03460; MetaNetX MNXR103226

16. 2-Dehydro-3-deoxy-D-arabino-heptonate 7-phosphate phosphate-lyase (cyclyzing) (R03083), EC 4.2.3.4
   3-Deoxy-D-arabino-heptulosonate-7-phosphate + 0.000445233 prot_G01397 -> Orthophosphate + 3-Dehydroquinate  (chloroplast)
   Genes: ATKyr_1_5G64770
   Rhea 21968, 21969; KEGG R03083; MetaNetX MNXR153354